Pathway: Glycine, serine and threonine metabolism - Vibrio parahaemolyticus BB22OP
KEGG pathway vpb00260
Organism: Vibrio parahaemolyticus BB22OP (Prokaryotes > Bacteria > other Gammaproteobacteria > Vibrio)
The steps and any description are KEGG's general ones. This genome's genes are matched to them by orthology.
Class: Metabolism > Amino acid metabolism

Threonine biosynthesis, aspartate => homoserine => threonine (module M00018, complete in this genome)
1) L-Aspartate => 4-Phospho-L-aspartate. ATP + L-Aspartate <=> ADP + 4-Phospho-L-aspartate (R00480, EC 2.7.2.4). Catalysed by aspartate kinase: VPBB_1578, VPBB_2536, VPBB_2371; bifunctional aspartokinase / homoserine dehydrogenase 1: VPBB_0472; bifunctional aspartokinase / homoserine dehydrogenase 2: VPBB_2621.
2) 4-Phospho-L-aspartate => L-Aspartate 4-semialdehyde. L-Aspartate 4-semialdehyde + Orthophosphate + NADP+ <=> 4-Phospho-L-aspartate + NADPH + H+ (R02291, EC 1.2.1.11). Catalysed by aspartate-semialdehyde dehydrogenase: VPBB_1959, VPBB_2011.
3) L-Aspartate 4-semialdehyde <=> L-Homoserine. L-Homoserine + NAD+ <=> L-Aspartate 4-semialdehyde + NADH + H+ (R01773, EC 1.1.1.3). Catalysed by bifunctional aspartokinase / homoserine dehydrogenase 1: VPBB_0472; bifunctional aspartokinase / homoserine dehydrogenase 2: VPBB_2621. Alternatively: L-Homoserine + NADP+ <=> L-Aspartate 4-semialdehyde + NADPH + H+ (R01775, EC 1.1.1.3). Catalysed by bifunctional aspartokinase / homoserine dehydrogenase 1: VPBB_0472; bifunctional aspartokinase / homoserine dehydrogenase 2: VPBB_2621.
4) L-Homoserine => O-Phospho-L-homoserine. ATP + L-Homoserine <=> ADP + O-Phospho-L-homoserine (R01771, EC 2.7.1.39). Catalysed by homoserine kinase: VPBB_0473; homoserine kinase type II: VPBB_1703.
5) O-Phospho-L-homoserine => L-Threonine. O-Phospho-L-homoserine + H2O <=> L-Threonine + Orthophosphate (R01466, EC 4.2.3.1). Catalysed by threonine synthase: VPBB_0474.

Ectoine biosynthesis, aspartate => ectoine (module M00033, complete in this genome)
1) L-Aspartate => 4-Phospho-L-aspartate. Reaction R00480 (VPBB_1578, VPBB_2536, VPBB_2371, VPBB_0472, VPBB_2621), as in step 1 of module M00018.
2) 4-Phospho-L-aspartate => L-Aspartate 4-semialdehyde. Reaction R02291 (VPBB_1959, VPBB_2011), as in step 2 of module M00018.
3) L-Aspartate 4-semialdehyde => L-2,4-Diaminobutanoate. L-Glutamate + L-Aspartate 4-semialdehyde <=> 2-Oxoglutarate + L-2,4-Diaminobutanoate (R06977, EC 2.6.1.76). Catalysed by diaminobutyrate-2-oxoglutarate transaminase: VPBB_1580, VPBB_1784.
4) L-2,4-Diaminobutanoate => N(gamma)-Acetyldiaminobutyrate. L-2,4-Diaminobutanoate + Acetyl-CoA <=> N(gamma)-Acetyldiaminobutyrate + CoA (R06978, EC 2.3.1.178). Catalysed by L-2,4-diaminobutyric acid acetyltransferase: VPBB_1581.
5) N(gamma)-Acetyldiaminobutyrate => Ectoine. N(gamma)-Acetyldiaminobutyrate <=> H2O + Ectoine (R06979, EC 4.2.1.108). Catalysed by L-ectoine synthase: VPBB_1579.

Serine biosynthesis, glycerate-3P => serine (module M00020, complete in this genome)
1) 3-Phospho-D-glycerate <=> 3-Phosphonooxypyruvate. 3-Phospho-D-glycerate + NAD+ <=> 3-Phosphonooxypyruvate + NADH + H+ (R01513, EC 1.1.1.95). Catalysed by D-3-phosphoglycerate dehydrogenase / 2-oxoglutarate reductase: VPBB_2413, VPBB_1687.
2) 3-Phosphonooxypyruvate <=> O-Phospho-L-serine. O-Phospho-L-serine + 2-Oxoglutarate <=> 3-Phosphonooxypyruvate + L-Glutamate (R04173, EC 2.6.1.52). Catalysed by phosphoserine aminotransferase: VPBB_1170.
3) O-Phospho-L-serine => L-Serine. O-Phospho-L-serine + H2O <=> L-Serine + Orthophosphate (R00582, EC 3.1.3.3). Catalysed by phosphoserine phosphatase: VPBB_2257.

Betaine biosynthesis, choline => betaine (module M00555, complete in this genome)
1) Choline => Betaine aldehyde. Choline + Acceptor <=> Betaine aldehyde + Reduced acceptor (R01025, EC 1.1.99.1). Catalysed by choline dehydrogenase: VPBB_A1016.
2) Betaine aldehyde => Betaine. Betaine aldehyde + NAD+ + H2O <=> Betaine + NADH + 2 H+ (R02565, EC 1.2.1.8). Catalysed by betaine-aldehyde dehydrogenase: VPBB_A1017. Alternatively: Betaine aldehyde + NADP+ + H2O <=> Betaine + NADPH + 2 H+ (R02566, EC 1.2.1.8). Catalysed by betaine-aldehyde dehydrogenase: VPBB_A1017.

Glycine cleavage system (module M00621, complete in this genome)
1) Glycine + Lipoylprotein <=> [Protein]-S8-aminomethyldihydrolipoyllysine + CO2 (R03425, EC 1.4.4.2). Catalysed by glycine cleavage system P protein (glycine dehydrogenase): VPBB_A0748.
2) [Protein]-S8-aminomethyldihydrolipoyllysine + Tetrahydrofolate <=> Dihydrolipoylprotein + 5,10-Methylenetetrahydrofolate + Ammonia (R04125, EC 2.1.2.10). Catalysed by glycine cleavage system T protein (aminomethyltransferase): VPBB_A0752.
3) Dihydrolipoylprotein => Lipoylprotein. Dihydrolipoylprotein + NAD+ <=> Lipoylprotein + NADH + H+ (R03815, EC 1.8.1.4). Catalysed by dihydrolipoyl dehydrogenase: VPBB_2339.
4) From the substrate of step 2: Glycine + Tetrahydrofolate => Ammonia + 5,10-Methylenetetrahydrofolate. Glycine + Tetrahydrofolate + NAD+ <=> 5,10-Methylenetetrahydrofolate + Ammonia + CO2 + NADH + H+ (R01221, EC 1.4.1.27). Catalysed by glycine cleavage system P protein (glycine dehydrogenase): VPBB_A0748; dihydrolipoyl dehydrogenase: VPBB_2339; glycine cleavage system T protein (aminomethyltransferase): VPBB_A0752; glycine cleavage system H protein: VPBB_A0749.

Further reactions
- Glycine <=> L-Serine. 5,10-Methylenetetrahydrofolate + Glycine + H2O <=> Tetrahydrofolate + L-Serine (R00945, EC 2.1.2.1). Catalysed by glycine hydroxymethyltransferase: VPBB_0686, VPBB_A0750.
- L-Serine => Pyruvate. L-Serine <=> Pyruvate + Ammonia (R00220, EC 4.3.1.17, 4.3.1.19). Catalysed by L-serine dehydratase: VPBB_1731, VPBB_A0234; threonine dehydratase: VPBB_2911.
- L-Threonine <=> Glycine. L-Threonine <=> Glycine + Acetaldehyde (R00751, EC 4.1.2.48). Catalysed by threonine aldolase: VPBB_A0920.
- Glycine <=> L-2-Amino-3-oxobutanoic acid. Acetyl-CoA + Glycine <=> CoA + L-2-Amino-3-oxobutanoic acid (R00371, EC 2.3.1.29). Catalysed by glycine C-acetyltransferase: VPBB_A1378.
- Glycine <=> Glyoxylate. Glycine + 2-Oxoglutarate <=> Glyoxylate + L-Glutamate (R00372, EC 2.6.1.44). Catalysed by alanine-glyoxylate transaminase / serine-glyoxylate transaminase / serine-pyruvate transaminase: VPBB_2534.
- Glycine <=> L-Allothreonine. L-Allothreonine <=> Glycine + Acetaldehyde (R06171, EC 4.1.2.48). Catalysed by threonine aldolase: VPBB_A0920.
- L-Threonine => 2-Oxobutanoate. L-Threonine <=> 2-Oxobutanoate + Ammonia (R00996, EC 4.3.1.19). Catalysed by threonine dehydratase: VPBB_2911.
- L-Threonine => L-2-Amino-3-oxobutanoic acid. L-Threonine + NAD+ <=> L-2-Amino-3-oxobutanoic acid + NADH + H+ (R01465, EC 1.1.1.103). Catalysed by threonine 3-dehydrogenase: VPBB_A1377.
- L-Serine <=> Hydroxypyruvate. L-Serine + Pyruvate <=> Hydroxypyruvate + L-Alanine (R00585, EC 2.6.1.51). Catalysed by alanine-glyoxylate transaminase / serine-glyoxylate transaminase / serine-pyruvate transaminase: VPBB_2534.
- L-Serine <=> Glycine. L-Serine + Glyoxylate <=> Hydroxypyruvate + Glycine (R00588, EC 2.6.1.45). Catalysed by alanine-glyoxylate transaminase / serine-glyoxylate transaminase / serine-pyruvate transaminase: VPBB_2534.
- L-Serine <=> D-Serine (R00589, EC 5.1.1.10). Catalysed by amino-acid racemase: VPBB_2698.
- D-Serine <=> Pyruvate. D-Serine <=> Pyruvate + Ammonia (R00221, EC 4.3.1.18). Catalysed by D-serine dehydratase: VPBB_1171.
- L-Serine => Phosphatidylserine. CDP-diacylglycerol + L-Serine <=> CMP + Phosphatidylserine (R01800, EC 2.7.8.8). Catalysed by CDP-diacylglycerol---serine O-phosphatidyltransferase: VPBB_2772.
- L-Serine => L-Tryptophan. L-Serine + Indoleglycerol phosphate <=> L-Tryptophan + D-Glyceraldehyde 3-phosphate + H2O (R02722, EC 4.2.1.20). Catalysed by tryptophan synthase alpha chain: VPBB_1802; tryptophan synthase beta chain: VPBB_1801, VPBB_A0534.
- D-Glycerate <=> Hydroxypyruvate. D-Glycerate + NAD+ <=> Hydroxypyruvate + NADH + H+ (R01388, EC 1.1.1.29). Catalysed by glycerate dehydrogenase: VPBB_2497.
- D-Glycerate => 2-Phospho-D-glycerate. D-Glycerate + ATP <=> 2-Phospho-D-glycerate + ADP (R08572, EC 2.7.1.165). Catalysed by glycerate 2-kinase: VPBB_A0108.
- 2-Phospho-D-glycerate <=> 3-Phospho-D-glycerate (R01518, EC 5.4.2.12). Catalysed by 2,3-bisphosphoglycerate-independent phosphoglycerate mutase: VPBB_2679.

Modules complete in this genome
- Serine biosynthesis, glycerate-3P => serine (M00020)
- Ectoine biosynthesis, aspartate => ectoine (M00033)
- Threonine biosynthesis, aspartate => homoserine => threonine (M00018)
- Betaine biosynthesis, choline => betaine (M00555)
- Glycine cleavage system (M00621)
